One subsystem of Cecum.out.p_ctg.gfa.seq.fa.len.circular.fa.045 (ParkinsonLab/ChickenGIT_modeling), a genome-scale metabolic model of an organism or community that the file does not name: 3 reactions and 1 gene.

reaction | equation | compartment | EC | gene rule | PMID
3-oxoadipate:NAD+ oxidoreductase | H+ + NADH + Maleylacetate => NAD + 3-Oxoadipate | cytosol | 1.3.1.32 | Cecum_out_p_ctg_gfa_seq_fa_len_circular__1159624_1158203 | -
3-oxoadipate:NADP+ oxidoreductase | H+ + NADPH + Maleylacetate => NADP + 3-Oxoadipate | cytosol | 1.3.1.32 | Cecum_out_p_ctg_gfa_seq_fa_len_circular__1159624_1158203 | -
maleylacetate reductase | H+ + NADH + 5-Methylmaleylacetate => NAD + 2-Methyl-3-oxoadipate | cytosol | 1.3.1.32 | Cecum_out_p_ctg_gfa_seq_fa_len_circular__1159624_1158203 | -

Subsystem: 4-aminophenol degradation